# Ribosome - Sphingopyxis sp. FD7
KEGG pathway spfd03010
Organism: Sphingopyxis sp. FD7 (Prokaryotes > Bacteria > Alphaproteobacteria > Sphingopyxis)
Derived from the reference map by orthology, which does not show that the pathway is active here.
Only part of this genome's gene assignments is listed here.
Class: Genetic Information Processing > Translation

Genes
  SPYCA_r001: 16S ribosomal RNA [K01977]
  rplA (SPYCA_1655): large subunit ribosomal protein L1 [K02863]
  rplJ (SPYCA_1834): large subunit ribosomal protein L10 [K02864]
  rplK (SPYCA_1656): large subunit ribosomal protein L11 [K02867]
  rplN (SPYCA_3134): large subunit ribosomal protein L14 [K02874]
  rplO (SPYCA_3144): large subunit ribosomal protein L15 [K02876]
  rplP (SPYCA_3131): large subunit ribosomal protein L16 [K02878]
  rplQ (SPYCA_0900): large subunit ribosomal protein L17 [K02879]
  rplR (SPYCA_3140): large subunit ribosomal protein L18 [K02881]
  rplB (SPYCA_3127): large subunit ribosomal protein L2 [K02886]
  rplT (SPYCA_3002): large subunit ribosomal protein L20 [K02887]
  rplU (SPYCA_2812): large subunit ribosomal protein L21 [K02888]
  rplV (SPYCA_3129): large subunit ribosomal protein L22 [K02890]
  rplW (SPYCA_3126): large subunit ribosomal protein L23 [K02892]
  rplX (SPYCA_3135): large subunit ribosomal protein L24 [K02895]
  SPYCA_0908: large subunit ribosomal protein L25 [K02897]
  rpmA (SPYCA_2813): large subunit ribosomal protein L27 [K02899]
  rpmB (SPYCA_3384): large subunit ribosomal protein L28 [K02902]
  rpmC (SPYCA_3132): large subunit ribosomal protein L29 [K02904]
  rplC (SPYCA_3124): large subunit ribosomal protein L3 [K02906]
  rpmD (SPYCA_3142): large subunit ribosomal protein L30 [K02907]
  rpmE (SPYCA_0573): large subunit ribosomal protein L31 [K02909]
  rpmF (SPYCA_1565): large subunit ribosomal protein L32 [K02911]
  rpmG (SPYCA_2993): large subunit ribosomal protein L33 [K02913]
  rpmH (SPYCA_0007): large subunit ribosomal protein L34 [K02914]
  rpmI (SPYCA_3001): large subunit ribosomal protein L35 [K02916]
  rpmJ (SPYCA_2963): large subunit ribosomal protein L36 [K02919]
  rplE (SPYCA_3136): large subunit ribosomal protein L5 [K02931]
  rplL (SPYCA_1833): large subunit ribosomal protein L7/L12 [K02935]
  rplI (SPYCA_0625): large subunit ribosomal protein L9 [K02939]
  rpsA (SPYCA_0812): small subunit ribosomal protein S1 [K02945]
  rpsK (SPYCA_0902): small subunit ribosomal protein S11 [K02948]
  rpsL (SPYCA_3119): small subunit ribosomal protein S12 [K02950]
  rpsM (SPYCA_0903): small subunit ribosomal protein S13 [K02952]
  rpsN (SPYCA_3137): small subunit ribosomal protein S14 [K02954]
  rpsO (SPYCA_0875): small subunit ribosomal protein S15 [K02956]
  rpsP (SPYCA_3407): small subunit ribosomal protein S16 [K02959]
  rpsQ (SPYCA_3133): small subunit ribosomal protein S17 [K02961]
  rpsR (SPYCA_0626): small subunit ribosomal protein S18 [K02963]
  rpsS (SPYCA_3128): small subunit ribosomal protein S19 [K02965]
  rpsB (SPYCA_0562): small subunit ribosomal protein S2 [K02967]
  rpsU (SPYCA_1621): small subunit ribosomal protein S21 [K02970]
  rpsC (SPYCA_3130): small subunit ribosomal protein S3 [K02982]
  rpsD (SPYCA_1791): small subunit ribosomal protein S4 [K02986]
  rpsE (SPYCA_3141): small subunit ribosomal protein S5 [K02988]
  rpsF (SPYCA_0627): small subunit ribosomal protein S6 [K02990]
  rpsG (SPYCA_3120): small subunit ribosomal protein S7 [K02992]
  rpsH (SPYCA_3138): small subunit ribosomal protein S8 [K02994]
  rpsI (SPYCA_2657): small subunit ribosomal protein S9 [K02996]
